One subsystem of Lactobacillus plantarum strain RI-146 (Tjmoutinho/Lactobacillus), a genome-scale metabolic model of Lactiplantibacillus plantarum: 17 reactions and 18 genes.
The model file names no subsystems; reactions are grouped by the subsystem or pathway that their identifiers have in BiGG, VMH, KEGG or MetaCyc, so a group may be only a fragment of its pathway.

1. acetyl-CoA:L-serine O-acetyltransferase, EC 2.3.1.30
   Acetyl-CoA + L-Serine -> CoA + O-Acetyl-L-serine  (cytosol)
   Genes: 1590_._378_._peg_._1367

2. Methylthioadenosine methylthioribohydrolase, EC 3.2.2.16, 3.2.2.9
   H2O + 5-Methylthioadenosine <-> Adenine + 5-Methylthio-D-ribose  (cytosol)
   Genes: 1590_._378_._peg_._2457 and 1590_._378_._peg_._2457

3. S-Adenosyl-L-homocysteine homocysteinylribohydrolase, EC 3.2.2.9
   H2O + S-Adenosyl-homocysteine <-> Adenine + S-Ribosylhomocysteine  (cytosol)
   Genes: 1590_._378_._peg_._2457 and 1590_._378_._peg_._2457

4. L-Cysteine hydrogen-sulfide-lyase (deaminating; pyruvate-forming), EC 4.1.99.1, 4.4.1.1, 4.4.1.28
   H2O + L-Cysteine -> NH3 + Pyruvate + H+ + H2S  (cytosol)
   Genes: 1590_._378_._peg_._1368

5. O4-succinyl-L-homoserine:hydrogen sulfide S-(3-amino-3-carboxypropyl)transferase, EC 2.5.1.-, 2.5.1.48
   H2S + O-Succinyl-L-homoserine -> Succinate + Homocysteine  (cytosol)
   Genes: 1590_._378_._peg_._1071

6. S-Adenosyl-L-methionine:L-homocysteine S-methyltransferase, EC 2.1.1.10
   S-Adenosyl-L-methionine + Homocysteine -> S-Adenosyl-homocysteine + L-Methionine + H+  (cytosol)
   Genes: 1590_._378_._peg_._2417

7. S-Adenosyl-L-homocysteine hydrolase, EC 3.3.1.1
   H2O + S-Adenosyl-homocysteine <-> Homocysteine + Adenosine  (cytosol)
   Genes: 1590_._378_._peg_._685

8. 5-Methyltetrahydropteroyltri-L-glutamate:L-homocysteine S-methyltransferase, EC 2.1.1.14
   Homocysteine + 5-Methyltetrahydropteroyltri-L-glutamate <-> L-Methionine + Tetrahydropteroyltri-L-glutamate  (cytosol)
   Genes: 1590_._378_._peg_._2363 or 1590_._378_._peg_._2776

9. ATP:L-methionine S-adenosyltransferase, EC 2.5.1.6
   H2O + ATP + L-Methionine -> Phosphate + PPi + S-Adenosyl-L-methionine + H+  (cytosol)
   Genes: 1590_._378_._peg_._2414

10. 2-keto-4-methylthiobutyrate transamination, EC 2.6.1.5, 2.6.1.57
   L-Glutamate + 4-methylthio 2-oxobutyrate <-> 2-Oxoglutarate + L-Methionine  (cytosol)
   Genes: 1590_._378_._peg_._1446

11. O-acetyl-L-homoserine:hydrogen sulfide S-(3-amino-3-carboxypropyl)transferase, EC 2.5.1.49, 4.2.99.10
   H2S + O-Acetyl-L-homoserine -> Acetate + Homocysteine  (cytosol)
   Genes: 1590_._378_._peg_._1071

12. O-Acetyl-L-homoserine succinate-lyase (adding cysteine), EC 2.5.1.48
   L-Cysteine + O-Acetyl-L-homoserine <-> Acetate + H+ + Cystathionine  (cytosol)
   Genes: 1590_._378_._peg_._1000

13. Acetyl-CoA:L-homoserine O-acetyltransferase, EC 2.3.1.31
   Acetyl-CoA + L-Homoserine <-> CoA + O-Acetyl-L-homoserine  (cytosol)
   Genes: 1590_._378_._peg_._1714

14. O-acetyl-L-homoserine acetate-lyase (L-homocysteine forming)
   H2S2O3 + O-Acetyl-L-homoserine + trdrd -> Acetate + H+ + Sulfite + Homocysteine + trdox  (cytosol)
   Genes: 1590_._378_._peg_._1071

15. 3-Mercaptolactate:NAD+ oxidoreductase, EC 1.1.1.27
   NAD + 3-Mercaptolactate <-> NADH + H+ + Mercaptopyruvate  (cytosol)
   Genes: 1590_._378_._peg_._1704 or 1590_._378_._peg_._1846 or 1590_._378_._peg_._2955 or 1590_._378_._peg_._3131 or 1590_._378_._peg_._404

16. Succinyl-CoA:L-homoserine O-succinyltransferase, EC 2.3.1.46
   Succinyl-CoA + L-Homoserine -> CoA + O-Succinyl-L-homoserine  (cytosol)
   Genes: 1590_._378_._peg_._1070

17. O-Succinyl-L-homoserine succinate-lyase (deaminating; 2-oxobutanoate-forming), EC 2.5.1.48, 4.3.1.-
   H2O + O-Succinyl-L-homoserine -> NH3 + Succinate + H+ + 2-Oxobutyrate  (cytosol)
   Genes: 1590_._378_._peg_._1000

Subsystem: Cysteine and methionine metabolism